Nitrogen metabolism in Escherichia coli str K 12 substr DH10B
Subsystem of AGORA2 Escherichia coli str K 12 substr DH10B, a genome-scale metabolic model of Escherichia coli str K 12 substr DH10B, version 2.01. It holds 6 reactions and 3 genes.

1. carbamate hydro-lyase (CBMTHL), EC 4.2.1.104
   Cyanate + Water → Carbamate  (cytosol)
   Genes: ECDH10B_RS06945
   MetaNetX MNXR17227

2. carbamate hydro-lyase (CBMTHL2), EC 4.2.1.104
   Carbamate + 2 proton ⇌ Carbon dioxide + Ammonium  (cytosol)
   Genes: ECDH10B_RS06945
   MetaNetX MNXR81877

3. Cyanate C-N-lyase (CYNTCNL)
   Cyanate + proton + Bicarbonate ⇌ Carbamate + Carbon dioxide  (cytosol)
   Genes: ECDH10B_RS06945

4. nitric oxide dioxygenase (NODOx), EC 1.14.12.17
   Nicotinamide adenine dinucleotide - reduced + 2 Nitric oxide + 2 O2 → proton + Nicotinamide adenine dinucleotide + 2 Nitrate  (cytosol)
   Genes: 316385.7.2748_88.peg
   MetaNetX MNXR3849

5. nitric oxide dioxygenase (NODOy), EC 1.14.12.17
   Nicotinamide adenine dinucleotide phosphate - reduced + 2 Nitric oxide + 2 O2 → proton + Nicotinamide adenine dinucleotide phosphate + 2 Nitrate  (cytosol)
   Genes: 316385.7.2748_88.peg
   MetaNetX MNXR3850

6. Ureidoglycolate hydrolase (UGLYCH), EC 3.5.3.19
   Water + 2 proton + (-)-Ureidoglycolate → Carbon dioxide + glyoxylate + 2 Ammonium  (cytosol)
   Genes: ECDH10B_RS02360
   MetaNetX MNXR84388

Genes: ECDH10B_RS06945, 316385.7.2748_88.peg, ECDH10B_RS02360